HepG2model (SysBioChalmers/EnzymeConstrained_humanModels): Nicotinate and nicotinamide metabolism
Organism: Homo sapiens
22 reactions and 28 genes.

reaction | equation | compartment | EC | gene rule | PMID
HMR_0712 | isocitrate + NADP+ -> AKG + CO2 + H+ + NADPH | peroxisome | 1.1.1.42 | IDH1 or IDH2 | -
HMR_4228 | 3-hydroxyanthranilate + O2 -> 2-amino-3-carboxymuconate semialdehyde | cytosol | 1.13.11.6 | HAAO | -
HMR_4263 | H2O + NAD+ -> AMP + H+ + nicotinamide D-ribonucleotide | cytosol | 3.6.1.22 | NUDT12 | -
HMR_4262 | nicotinamide D-ribonucleotide + PPi <-> nicotinamide + PRPP | cytosol | 2.4.2.12 | NAMPT | -
HMR_8791 | H+ + nicotinamide + ribose-1-phosphate <-> nicotinamide ribonucleoside + Pi | cytosol | 2.4.2.1 | PNP | -
HMR_4265 | ATP + nicotinamide ribonucleoside -> ADP + H+ + nicotinamide D-ribonucleotide | cytosol | 2.7.1.22 | NMRK1 | -
HMR_4264 | H+ + H2O + nicotinamide D-ribonucleotide -> nicotinamide ribonucleoside + Pi | cytosol | 3.1.3.5 | NT5C2 or NT5C3A or NT5C or NT5E or NT5C3B | -
HMR_4251 | H+ + PRPP + quinolinate -> CO2 + nicotinate ribonucleotide + PPi | cytosol | 2.4.2.19 | QPRT | -
HMR_4252 | H2O + nicotinate ribonucleotide -> nicotinate D-ribonucleoside + Pi | cytosol | 3.1.3.5 | NT5C2 or NT5C3A or NT5C or NT5E or NT5C3B or RBAK | -
HMR_4662 | nicotinate D-ribonucleoside + Pi -> H+ + nicotinate + ribose-1-phosphate | cytosol | 2.4.2.1 | PNP | -
HMR_4254 | H+ + nicotinate + PRPP <-> nicotinate ribonucleotide + PPi | cytosol | 2.4.2.11 | NAPRT | -
HMR_4257 | ATP + nicotinate ribonucleotide <-> deamido-NAD + PPi | cytosol | 2.7.7.1, 2.7.7.18 | NMNAT3 or NMNAT1 | -
HMR_4255 | deamido-NAD + H2O -> AMP + nicotinate ribonucleotide | cytosol | 3.6.1.22, 3.6.1.9 | NUDT12 or ENPP3 or ENPP1 | -
HMR_4260 | ATP + deamido-NAD + glutamine + H2O -> AMP + glutamate + NAD+ + PPi | cytosol | 6.3.5.1 | NADSYN1 | -
HMR_4261 | ATP + deamido-NAD + NH3 -> AMP + NAD+ + PPi | cytosol | 6.3.5.1 | NADSYN1 | -
HMR_4269 | ATP + NAD+ -> ADP + NADP+ | cytosol | 2.7.1.23 | NADK or NADK2 | -
HMR_4270 | H2O + NADP+ -> NAD+ + Pi | cytosol | 3.1.3.2 | ACP5 or ACP1 or PXYLP1 or ACP6 | -
HMR_4276 | ATP + nicotinate ribonucleotide <-> deamido-NAD + PPi | nucleus | 2.7.7.1 | NMNAT1 | -
HMR_4278 | ATP + deamido-NAD + NH3 -> AMP + NAD+ + PPi | nucleus | 6.3.5.1 | NADSYN1 | -
HMR_7623 | [protein]-L-arginine + NAD+ -> [protein]-omega-N-(ADP-D-ribosyl)-L-arginine + H+ + nicotinamide | cytosol | 2.4.2.31 | SIRT6 or ART4 | -
HMR_7625 | [protein]-L-arginine + NAD+ -> N(omega)-(ADP-D-ribosyl)-L-arginine + nicotinamide | cytosol | 2.4.2.31 | SIRT6 or ART4 | -
HMR_8790 | ATP + H+ + nicotinamide D-ribonucleotide -> NAD+ + PPi | nucleus | 2.7.7.1 | NMNAT1 | -